Thioalkalivibrio_SEED_model (Leosair/MetNet): Nicotinate and nicotinamide metabolism
Organism: an organism or community that the file does not name
11 reactions and 10 genes.
The model file names no subsystems; reactions are grouped by the subsystem or pathway that their identifiers have in BiGG, VMH, KEGG or MetaCyc, so a group may be only a fragment of its pathway.

1. Nicotinate D-ribonucleotide phosphohydrolase (rxn02400_c0), EC 3.1.3.5
   H2O + Nicotinate ribonucleotide => Phosphate + Nicotinate D-ribonucleoside  (cytosol_0)
   Genes: fig.6666666.1085916.peg.2577

2. Nicotinamide amidohydrolase (rxn00938_c0), EC 3.5.1.19, 3.5.1.4
   H2O + Nicotinamide => NH3 + Niacin  (cytosol_0)
   Genes: fig.6666666.1085916.peg.1616

3. Nicotinate D ribonucleotide diphosphate phosphoribosyltransferase (rxn01265_c0), EC 2.4.2.11
   PPi + Nicotinate ribonucleotide <=> PRPP + Niacin  (cytosol_0)
   Genes: fig.6666666.1085916.peg.2063

4. ATP:nicotinamide-nucleotide adenylyltransferase (rxn02155_c0), EC 2.7.7.1, 2.7.7.18
   ATP + Nicotinate ribonucleotide <=> PPi + Deamido-NAD  (cytosol_0)
   Genes: fig.6666666.1085916.peg.878 or fig.6666666.1085916.peg.878

5. Deamido-NAD+:L-glutamine amido-ligase (AMP-forming) (rxn00190_c0), EC 6.3.5.1
   H2O + ATP + L-Glutamine + Deamido-NAD => NAD + PPi + AMP + L-Glutamate + 2 H+  (cytosol_0)
   Genes: fig.6666666.1085916.peg.301 or fig.6666666.1085916.peg.3265

6. deamido NAD plus ammonia ligase AMP forming (rxn00138_c0), EC 6.3.1.5, 6.3.5.1
   ATP + NH3 + Deamido-NAD => NAD + PPi + AMP + 2 H+  (cytosol_0)
   Genes: fig.6666666.1085916.peg.301 or fig.6666666.1085916.peg.3265

7. NADPH:NAD+ oxidoreductase (B-specific) (rxn00083_c0), EC 1.6.1.1, 1.6.1.2, 1.6.1.3
   NAD + NADPH <=> NADH + NADP  (cytosol_0)
   Genes: fig.6666666.1085916.peg.3380 or fig.6666666.1085916.peg.2875

8. ATP:NAD+ 2'-phosphotransferase (rxn00077_c0), EC 2.7.1.23
   ATP + NAD <=> NADP + ADP + H+  (cytosol_0)
   Genes: fig.6666666.1085916.peg.809

9. Nicotinamide ribonucleotide phosphohydrolase (rxn01670_c0), EC 3.1.3.5
   H2O + Nicotinamide ribonucleotide => Phosphate + N-Ribosylnicotinamide  (cytosol_0)
   Genes: fig.6666666.1085916.peg.2577

10. ATP:N-ribosylnicotinamide 5'-phosphotransferase (rxn01671_c0), EC 2.7.1.22
   ATP + N-Ribosylnicotinamide <=> ADP + H+ + Nicotinamide ribonucleotide  (cytosol_0)
   Genes: fig.6666666.1085916.peg.2042

11. ATP:nicotinamide-nucleotide adenylyltransferase (rxn00105_c0), EC 2.7.7.1, 2.7.7.18
   ATP + Nicotinamide ribonucleotide <=> NAD + PPi  (cytosol_0)
   Genes: fig.6666666.1085916.peg.878

Genes: fig.6666666.1085916.peg.2577, fig.6666666.1085916.peg.301, fig.6666666.1085916.peg.3265, fig.6666666.1085916.peg.1616, fig.6666666.1085916.peg.878, fig.6666666.1085916.peg.3380, fig.6666666.1085916.peg.2875, fig.6666666.1085916.peg.2063, fig.6666666.1085916.peg.2042, fig.6666666.1085916.peg.809